Diffusion in Pantoea dispersa
Subsystem of Pantoea.dispersa_29_model (LanCong07/maize), a genome-scale metabolic model of Pantoea dispersa. It holds 1 reaction.
The model file names no subsystems; reactions are grouped by the subsystem or pathway that their identifiers have in BiGG, VMH, KEGG or MetaCyc, so a group may be only a fragment of its pathway.

Boundary reactions, cytosol, leaves the system: Acetone.